iJO1366_AC (Don86/mlardelli-zfin): Glycerophospholipid Metabolism (part 2 of 2)
Organism: Escherichia coli str. K-12 substr. MG1655
246 reactions and 24 genes.

125. 2-acyl-glycerophospho-glycerol acyltransferase (n-C18:1), EC 2.3.1.40
   2-Acyl-sn-glycero-3-phosphoglycerol (n-C18:1) + ATP + octadecenoate (n-C18:1) => AMP + Phosphatidylglycerol (dioctadec-11-enoyl, n-C18:1) + Diphosphate  (cytosol)
   Genes: aas [b2836]

126. aldose reductase (acetol)
   Acetol + H+ + NADH => (R)-Propane-1,2-diol + NAD+  (cytosol)
   Genes: gldA [b3945]

127. Glycerophosphodiester phosphodiesterase (Glycerophosphocholine), EC 3.1.4.46
   sn-Glycero-3-phosphocholine + H2O => Choline + Glycerol 3-phosphate + H+  (cytosol)
   Genes: ugpQ [b3449]

128. Glycerophosphodiester phosphodiesterase (Glycerophosphocholine), EC 3.1.4.46
   sn-Glycero-3-phosphocholine + H2O => Choline + Glycerol 3-phosphate + H+  (periplasm)
   Genes: glpQ [b2239]

129. Glycerophosphodiester phosphodiesterase (Glycerophosphoserine), EC 3.1.4.46
   Glycerophosphoserine + H2O => Glycerol 3-phosphate + H+ + L-Serine  (cytosol)
   Genes: ugpQ [b3449]

130. Glycerophosphodiester phosphodiesterase (Glycerophosphoserine), EC 3.1.4.46
   Glycerophosphoserine + H2O => Glycerol 3-phosphate + H+ + L-Serine  (periplasm)
   Genes: glpQ [b2239]

131. Glycerophosphodiester phosphodiesterase (Glycerophosphoinositol), EC 3.1.4.46
   sn-Glycero-3-phospho-1-inositol + H2O => Glycerol 3-phosphate + H+ + myo-Inositol  (cytosol)
   Genes: ugpQ [b3449]

132. Glycerophosphodiester phosphodiesterase (Glycerophosphoinositol), EC 3.1.4.46
   sn-Glycero-3-phospho-1-inositol + H2O => Glycerol 3-phosphate + H+ + myo-Inositol  (periplasm)
   Genes: glpQ [b2239]

133. Lysophospholipase L2 (2-acylglycerophosphotidate, n-C12:0), EC 3.1.1.5
   2-dodecanoyl-sn-glycerol 3-phosphate + H2O => Dodecanoate (n-C12:0) + Glycerol 3-phosphate + 2 H+  (cytosol)
   Genes: pldB [b3825]

134. Lysophospholipase L2 (2-acylglycerophosphotidate, n-C14:0), EC 3.1.1.5
   2-tetradecanoyl-sn-glycerol 3-phosphate + H2O => Glycerol 3-phosphate + 2 H+ + tetradecanoate (n-C14:0)  (cytosol)
   Genes: pldB [b3825]

135. Lysophospholipase L2 (2-acylglycerophosphotidate, n-C14:1), EC 3.1.1.5
   2-tetradec-7-enoyl-sn-glycerol 3-phosphate + H2O => Glycerol 3-phosphate + 2 H+ + tetradecenoate (n-C14:1)  (cytosol)
   Genes: pldB [b3825]

136. Lysophospholipase L2 (2-acylglycerophosphotidate, n-C16:0), EC 3.1.1.5
   2-hexadecanoyl-sn-glycerol 3-phosphate + H2O => Glycerol 3-phosphate + 2 H+ + Hexadecanoate (n-C16:0)  (cytosol)
   Genes: pldB [b3825]

137. Lysophospholipase L2 (2-acylglycerophosphotidate, n-C16:1), EC 3.1.1.5
   2-hexadec-9-enoyl-sn-glycerol 3-phosphate + H2O => Glycerol 3-phosphate + 2 H+ + Hexadecenoate (n-C16:1)  (cytosol)
   Genes: pldB [b3825]

138. Lysophospholipase L2 (2-acylglycerophosphotidate, n-C18:0), EC 3.1.1.5
   2-octadecanoyl-sn-glycerol 3-phosphate + H2O => Glycerol 3-phosphate + 2 H+ + octadecanoate (n-C18:0)  (cytosol)
   Genes: pldB [b3825]

139. Lysophospholipase L2 (2-acylglycerophosphotidate, n-C18:1), EC 3.1.1.5
   2-octadec-11-enoyl-sn-glycerol 3-phosphate + H2O => Glycerol 3-phosphate + 2 H+ + octadecenoate (n-C18:1)  (cytosol)
   Genes: pldB [b3825]

140. Lysophospholipase L2 (2-acylglycerophosphoethanolamine, n-C12:0), EC 3.1.1.5
   2-Acyl-sn-glycero-3-phosphoethanolamine (n-C12:0) + H2O => Dodecanoate (n-C12:0) + sn-Glycero-3-phosphoethanolamine + H+  (cytosol)
   Genes: pldB [b3825]

141. Lysophospholipase L2 (2-acylglycerophosphoethanolamine, n-C14:0), EC 3.1.1.5
   2-Acyl-sn-glycero-3-phosphoethanolamine (n-C14:0) + H2O => sn-Glycero-3-phosphoethanolamine + H+ + tetradecanoate (n-C14:0)  (cytosol)
   Genes: pldB [b3825]

142. Lysophospholipase L2 (2-acylglycerophosphoethanolamine, n-C14:1), EC 3.1.1.5
   2-Acyl-sn-glycero-3-phosphoethanolamine (n-C14:1) + H2O => sn-Glycero-3-phosphoethanolamine + H+ + tetradecenoate (n-C14:1)  (cytosol)
   Genes: pldB [b3825]

143. Lysophospholipase L2 (2-acylglycerophosphoethanolamine, n-C16:0), EC 3.1.1.5
   2-Acyl-sn-glycero-3-phosphoethanolamine (n-C16:0) + H2O => sn-Glycero-3-phosphoethanolamine + H+ + Hexadecanoate (n-C16:0)  (cytosol)
   Genes: pldB [b3825]

144. Lysophospholipase L2 (2-acylglycerophosphoethanolamine, n-C16:1), EC 3.1.1.5
   2-Acyl-sn-glycero-3-phosphoethanolamine (n-C16:1) + H2O => sn-Glycero-3-phosphoethanolamine + H+ + Hexadecenoate (n-C16:1)  (cytosol)
   Genes: pldB [b3825]

145. Lysophospholipase L2 (2-acylglycerophosphoethanolamine, n-C18:0), EC 3.1.1.5
   2-Acyl-sn-glycero-3-phosphoethanolamine (n-C18:0) + H2O => sn-Glycero-3-phosphoethanolamine + H+ + octadecanoate (n-C18:0)  (cytosol)
   Genes: pldB [b3825]

146. Lysophospholipase L2 (2-acylglycerophosphoethanolamine, n-C18:1), EC 3.1.1.5
   2-Acyl-sn-glycero-3-phosphoethanolamine (n-C18:1) + H2O => sn-Glycero-3-phosphoethanolamine + H+ + octadecenoate (n-C18:1)  (cytosol)
   Genes: pldB [b3825]

147. Lysophospholipase L2 (2-acylglycerophosphoglycerol, n-C12:0), EC 3.1.1.5
   2-Acyl-sn-glycero-3-phosphoglycerol (n-C12:0) + H2O => Dodecanoate (n-C12:0) + Glycerophosphoglycerol + H+  (cytosol)
   Genes: pldB [b3825]

148. Lysophospholipase L2 (2-acylglycerophosphoglycerol, n-C14:0), EC 3.1.1.5
   2-Acyl-sn-glycero-3-phosphoglycerol (n-C14:0) + H2O => Glycerophosphoglycerol + H+ + tetradecanoate (n-C14:0)  (cytosol)
   Genes: pldB [b3825]

149. Lysophospholipase L2 (2-acylglycerophosphoglycerol, n-C14:1), EC 3.1.1.5
   2-Acyl-sn-glycero-3-phosphoglycerol (n-C14:1) + H2O => Glycerophosphoglycerol + H+ + tetradecenoate (n-C14:1)  (cytosol)
   Genes: pldB [b3825]

150. Lysophospholipase L2 (2-acylglycerophosphoglycerol, n-C16:0), EC 3.1.1.5
   2-Acyl-sn-glycero-3-phosphoglycerol (n-C16:0) + H2O => Glycerophosphoglycerol + H+ + Hexadecanoate (n-C16:0)  (cytosol)
   Genes: pldB [b3825]

151. Lysophospholipase L2 (2-acylglycerophosphoglycerol, n-C16:1), EC 3.1.1.5
   2-Acyl-sn-glycero-3-phosphoglycerol (n-C16:1) + H2O => Glycerophosphoglycerol + H+ + Hexadecenoate (n-C16:1)  (cytosol)
   Genes: pldB [b3825]

152. Lysophospholipase L2 (2-acylglycerophosphoglycerol, n-C18:0), EC 3.1.1.5
   2-Acyl-sn-glycero-3-phosphoglycerol (n-C18:0) + H2O => Glycerophosphoglycerol + H+ + octadecanoate (n-C18:0)  (cytosol)
   Genes: pldB [b3825]

153. Lysophospholipase L2 (2-acylglycerophosphoglycerol, n-C18:1), EC 3.1.1.5
   2-Acyl-sn-glycero-3-phosphoglycerol (n-C18:1) + H2O => Glycerophosphoglycerol + H+ + octadecenoate (n-C18:1)  (cytosol)
   Genes: pldB [b3825]

154. phosphatidylglycerol phosphate phosphatase (periplasm, n-C14:0), EC 3.1.3.27
   H2O + Phosphatidylglycerophosphate (didodecanoyl, n-C12:0) => Phosphatidylglycerol (didodecanoyl, n-C12:0) + Phosphate  (periplasm)
   Genes: pgpA [b0418] or pgpB [b1278]

155. cardiolipin synthase (periplasmic, n-C12:0)
   2 Phosphatidylglycerol (didodecanoyl, n-C12:0) <=> cardiolipin (tetradodecanoyl, n-C12:0) + Glycerol  (periplasm)
   Genes: clsB [b0789] or clsA [b1249]

156. cardiolipin hydrolase (periplasm, n-C12:0)
   cardiolipin (tetradodecanoyl, n-C12:0) + H2O => H+ + 1,2-didodecanoyl-sn-glycerol 3-phosphate + Phosphatidylglycerol (didodecanoyl, n-C12:0)  (periplasm)

157. Phosphatidate phosphatase (periplasmic, n-C12:0), EC 3.1.3.4
   H2O + 1,2-didodecanoyl-sn-glycerol 3-phosphate => 1,2-Diacyl-sn-glycerol (didodecanoyl, n-C12:0) + Phosphate  (periplasm)
   Genes: pgpB [b1278]

158. Phospholipase A1 (phosphatidate, n-C12:0) (periplasm), EC 3.1.1.32
   H2O + 1,2-didodecanoyl-sn-glycerol 3-phosphate => 2-dodecanoyl-sn-glycerol 3-phosphate + Dodecanoate (n-C12:0)  (periplasm)
   Genes: pldA [b3821]

159. Phospholipase A2 (phosphatidate, n-C12:0) (periplasm), EC 3.1.1.4
   H2O + 1,2-didodecanoyl-sn-glycerol 3-phosphate => 1-dodecanoyl-sn-glycerol 3-phosphate + Dodecanoate (n-C12:0) + H+  (periplasm)
   Genes: pldA [b3821]

160. Lysophospholipase L1 (2-acylglycerophosphotidate, n-C12:0) (periplasm), EC 3.1.1.5
   1-dodecanoyl-sn-glycerol 3-phosphate + H2O => Dodecanoate (n-C12:0) + Glycerol 3-phosphate + H+  (periplasm)
   Genes: tesA [b0494]

161. Phospholipase A1 (phosphatidylglycerol, n-C12:0) (periplasm), EC 3.1.1.32
   H2O + Phosphatidylglycerol (didodecanoyl, n-C12:0) => 2-Acyl-sn-glycero-3-phosphoglycerol (n-C12:0) + Dodecanoate (n-C12:0) + H+  (periplasm)
   Genes: pldA [b3821]

162. Phospholipase A2 (phosphatidylglycerol, n-C12:0) (periplasm), EC 3.1.1.4
   H2O + Phosphatidylglycerol (didodecanoyl, n-C12:0) => 1-Acyl-sn-glycero-3-phosphoglycerol (n-C12:0) + Dodecanoate (n-C12:0) + H+  (periplasm)
   Genes: pldA [b3821]

163. Lysophospholipase L1 (2-acylglycerophosphoglycerol, n-C12:0) (periplasm), EC 3.1.1.5
   1-Acyl-sn-glycero-3-phosphoglycerol (n-C12:0) + H2O => Dodecanoate (n-C12:0) + Glycerophosphoglycerol + H+  (periplasm)
   Genes: tesA [b0494]

164. Glycerophosphodiester phosphodiesterase (Glycerophosphoglycerol), EC 3.1.4.46
   Glycerophosphoglycerol + H2O => Glycerol + Glycerol 3-phosphate + H+  (periplasm)
   Genes: glpQ [b2239]

165. cardiolipin synthase (periplasmic, n-C14:0)
   2 Phosphatidylglycerol (ditetradecanoyl, n-C14:0) <=> cardiolipin (tetratetradecanoyl, n-C14:0) + Glycerol  (periplasm)
   Genes: clsA [b1249] or clsB [b0789]

166. cardiolipin hydrolase (periplasm, n-C14:0)
   cardiolipin (tetratetradecanoyl, n-C14:0) + H2O => H+ + 1,2-ditetradecanoyl-sn-glycerol 3-phosphate + Phosphatidylglycerol (ditetradecanoyl, n-C14:0)  (periplasm)

167. Phosphatidate phosphatase (periplasmic, n-C14:0), EC 3.1.3.4
   H2O + 1,2-ditetradecanoyl-sn-glycerol 3-phosphate => 1,2-Diacyl-sn-glycerol (ditetradecanoyl, n-C14:0) + Phosphate  (periplasm)
   Genes: pgpB [b1278]

168. Phospholipase A1 (phosphatidate, n-C14:0) (periplasm), EC 3.1.1.32
   H2O + 1,2-ditetradecanoyl-sn-glycerol 3-phosphate => 2-tetradecanoyl-sn-glycerol 3-phosphate + tetradecanoate (n-C14:0)  (periplasm)
   Genes: pldA [b3821]

169. Phospholipase A2 (phosphatidate, n-C14:0) (periplasm), EC 3.1.1.4
   H2O + 1,2-ditetradecanoyl-sn-glycerol 3-phosphate => 1-tetradecanoyl-sn-glycerol 3-phosphate + H+ + tetradecanoate (n-C14:0)  (periplasm)
   Genes: pldA [b3821]

170. Lysophospholipase L1 (2-acylglycerophosphotidate, n-C14:0) (periplasm), EC 3.1.1.5
   1-tetradecanoyl-sn-glycerol 3-phosphate + H2O => Glycerol 3-phosphate + H+ + tetradecanoate (n-C14:0)  (periplasm)
   Genes: tesA [b0494]

171. Phospholipase A1 (phosphatidylglycerol, n-C14:0) (periplasm), EC 3.1.1.32
   H2O + Phosphatidylglycerol (ditetradecanoyl, n-C14:0) => 2-Acyl-sn-glycero-3-phosphoglycerol (n-C14:0) + H+ + tetradecanoate (n-C14:0)  (periplasm)
   Genes: pldA [b3821]

172. Phospholipase A2 (phosphatidylglycerol, n-C14:0) (periplasm), EC 3.1.1.4
   H2O + Phosphatidylglycerol (ditetradecanoyl, n-C14:0) => 1-Acyl-sn-glycero-3-phosphoglycerol (n-C14:0) + H+ + tetradecanoate (n-C14:0)  (periplasm)
   Genes: pldA [b3821]

173. Lysophospholipase L1 (2-acylglycerophosphoglycerol, n-C14:0) (periplasm), EC 3.1.1.5
   1-Acyl-sn-glycero-3-phosphoglycerol (n-C14:0) + H2O => Glycerophosphoglycerol + H+ + tetradecanoate (n-C14:0)  (periplasm)
   Genes: tesA [b0494]

174. cardiolipin synthase (periplasmic, n-C14:1)
   2 Phosphatidylglycerol (ditetradec-7-enoyl, n-C14:1) <=> cardiolipin (tetratetradec-7-enoyl, n-C14:1) + Glycerol  (periplasm)
   Genes: clsB [b0789] or clsA [b1249]

175. cardiolipin hydrolase (periplasm, n-C14:1)
   cardiolipin (tetratetradec-7-enoyl, n-C14:1) + H2O => H+ + 1,2-ditetradec-7-enoyl-sn-glycerol 3-phosphate + Phosphatidylglycerol (ditetradec-7-enoyl, n-C14:1)  (periplasm)

176. Phosphatidate phosphatase (periplasmic, n-C14:1), EC 3.1.3.4
   H2O + 1,2-ditetradec-7-enoyl-sn-glycerol 3-phosphate => 1,2-Diacyl-sn-glycerol (ditetradec-7-enoyl, n-C14:1) + Phosphate  (periplasm)
   Genes: pgpB [b1278]

177. Phospholipase A1 (phosphatidate, n-C14:1) (periplasm), EC 3.1.1.32
   H2O + 1,2-ditetradec-7-enoyl-sn-glycerol 3-phosphate => 2-tetradec-7-enoyl-sn-glycerol 3-phosphate + tetradecenoate (n-C14:1)  (periplasm)
   Genes: pldA [b3821]

178. Phospholipase A2 (phosphatidate, n-C14:1) (periplasm), EC 3.1.1.4
   H2O + 1,2-ditetradec-7-enoyl-sn-glycerol 3-phosphate => 1-tetradec-7-enoyl-sn-glycerol 3-phosphate + H+ + tetradecenoate (n-C14:1)  (periplasm)
   Genes: pldA [b3821]

179. Lysophospholipase L1 (2-acylglycerophosphotidate, n-C14:1) (periplasm), EC 3.1.1.5
   1-tetradec-7-enoyl-sn-glycerol 3-phosphate + H2O => Glycerol 3-phosphate + H+ + tetradecenoate (n-C14:1)  (periplasm)
   Genes: tesA [b0494]

180. Phospholipase A1 (phosphatidylglycerol, n-C14:1) (periplasm), EC 3.1.1.32
   H2O + Phosphatidylglycerol (ditetradec-7-enoyl, n-C14:1) => 2-Acyl-sn-glycero-3-phosphoglycerol (n-C14:1) + H+ + tetradecenoate (n-C14:1)  (periplasm)
   Genes: pldA [b3821]

181. Phospholipase A2 (phosphatidylglycerol, n-C14:1) (periplasm), EC 3.1.1.4
   H2O + Phosphatidylglycerol (ditetradec-7-enoyl, n-C14:1) => 1-Acyl-sn-glycero-3-phosphoglycerol (n-C14:1) + H+ + tetradecenoate (n-C14:1)  (periplasm)
   Genes: pldA [b3821]

182. Lysophospholipase L1 (2-acylglycerophosphoglycerol, n-C14:1) (periplasm), EC 3.1.1.5
   1-Acyl-sn-glycero-3-phosphoglycerol (n-C14:1) + H2O => Glycerophosphoglycerol + H+ + tetradecenoate (n-C14:1)  (periplasm)
   Genes: tesA [b0494]

183. cardiolipin synthase (periplasmic, n-C16:0)
   2 Phosphatidylglycerol (dihexadecanoyl, n-C16:0) <=> cardiolipin (tetrahexadecanoyl, n-C16:0) + Glycerol  (periplasm)
   Genes: clsB [b0789] or clsA [b1249]

184. cardiolipin hydrolase (periplasm, n-C16:0)
   cardiolipin (tetrahexadecanoyl, n-C16:0) + H2O => H+ + 1,2-dihexadecanoyl-sn-glycerol 3-phosphate + Phosphatidylglycerol (dihexadecanoyl, n-C16:0)  (periplasm)

185. Phosphatidate phosphatase (periplasmic, n-C16:0), EC 3.1.3.4
   H2O + 1,2-dihexadecanoyl-sn-glycerol 3-phosphate => 1,2-Diacyl-sn-glycerol (dihexadecanoyl, n-C16:0) + Phosphate  (periplasm)
   Genes: pgpB [b1278]

186. Phospholipase A1 (phosphatidate, n-C16:0) (periplasm), EC 3.1.1.32
   H2O + 1,2-dihexadecanoyl-sn-glycerol 3-phosphate => 2-hexadecanoyl-sn-glycerol 3-phosphate + Hexadecanoate (n-C16:0)  (periplasm)
   Genes: pldA [b3821]

187. Phospholipase A2 (phosphatidate, n-C16:0) (periplasm), EC 3.1.1.4
   H2O + 1,2-dihexadecanoyl-sn-glycerol 3-phosphate => 1-hexadecanoyl-sn-glycerol 3-phosphate + H+ + Hexadecanoate (n-C16:0)  (periplasm)
   Genes: pldA [b3821]

188. Lysophospholipase L1 (2-acylglycerophosphotidate, n-C16:0) (periplasm), EC 3.1.1.5
   1-hexadecanoyl-sn-glycerol 3-phosphate + H2O => Glycerol 3-phosphate + H+ + Hexadecanoate (n-C16:0)  (periplasm)
   Genes: tesA [b0494]

189. Phospholipase A1 (phosphatidylglycerol, n-C16:0) (periplasm), EC 3.1.1.32
   H2O + Phosphatidylglycerol (dihexadecanoyl, n-C16:0) => 2-Acyl-sn-glycero-3-phosphoglycerol (n-C16:0) + H+ + Hexadecanoate (n-C16:0)  (periplasm)
   Genes: pldA [b3821]

190. Phospholipase A2 (phosphatidylglycerol, n-C16:0) (periplasm), EC 3.1.1.4
   H2O + Phosphatidylglycerol (dihexadecanoyl, n-C16:0) => 1-Acyl-sn-glycero-3-phosphoglycerol (n-C16:0) + H+ + Hexadecanoate (n-C16:0)  (periplasm)
   Genes: pldA [b3821]

191. Lysophospholipase L1 (2-acylglycerophosphoglycerol, n-C16:0) (periplasm), EC 3.1.1.5
   1-Acyl-sn-glycero-3-phosphoglycerol (n-C16:0) + H2O => Glycerophosphoglycerol + H+ + Hexadecanoate (n-C16:0)  (periplasm)
   Genes: tesA [b0494]

192. cardiolipin synthase (periplasmic, n-C16:1)
   2 Phosphatidylglycerol (dihexadec-9-enoyl, n-C16:1) <=> cardiolipin (tetrahexadec-9-enoyl, n-C16:1) + Glycerol  (periplasm)
   Genes: clsA [b1249] or clsB [b0789]

193. cardiolipin hydrolase (periplasm, n-C16:1)
   cardiolipin (tetrahexadec-9-enoyl, n-C16:1) + H2O => H+ + 1,2-dihexadec-9-enoyl-sn-glycerol 3-phosphate + Phosphatidylglycerol (dihexadec-9-enoyl, n-C16:1)  (periplasm)

194. Phosphatidate phosphatase (periplasmic, n-C16:1), EC 3.1.3.4
   H2O + 1,2-dihexadec-9-enoyl-sn-glycerol 3-phosphate => 1,2-Diacyl-sn-glycerol (dihexadec-9-enoyl, n-C16:1) + Phosphate  (periplasm)
   Genes: pgpB [b1278]

195. Phospholipase A1 (phosphatidate, n-C16:1) (periplasm), EC 3.1.1.32
   H2O + 1,2-dihexadec-9-enoyl-sn-glycerol 3-phosphate => 2-hexadec-9-enoyl-sn-glycerol 3-phosphate + Hexadecenoate (n-C16:1)  (periplasm)
   Genes: pldA [b3821]

196. Phospholipase A2 (phosphatidate, n-C16:1) (periplasm), EC 3.1.1.4
   H2O + 1,2-dihexadec-9-enoyl-sn-glycerol 3-phosphate => 1-hexadec-9-enoyl-sn-glycerol 3-phosphate + H+ + Hexadecenoate (n-C16:1)  (periplasm)
   Genes: pldA [b3821]

197. Lysophospholipase L1 (2-acylglycerophosphotidate, n-C16:1) (periplasm), EC 3.1.1.5
   1-hexadec-9-enoyl-sn-glycerol 3-phosphate + H2O => Glycerol 3-phosphate + H+ + Hexadecenoate (n-C16:1)  (periplasm)
   Genes: tesA [b0494]

198. Phospholipase A1 (phosphatidylglycerol, n-C16:1) (periplasm), EC 3.1.1.32
   H2O + Phosphatidylglycerol (dihexadec-9-enoyl, n-C16:1) => 2-Acyl-sn-glycero-3-phosphoglycerol (n-C16:1) + H+ + Hexadecenoate (n-C16:1)  (periplasm)
   Genes: pldA [b3821]

199. Phospholipase A2 (phosphatidylglycerol, n-C16:1) (periplasm), EC 3.1.1.4
   H2O + Phosphatidylglycerol (dihexadec-9-enoyl, n-C16:1) => 1-Acyl-sn-glycero-3-phosphoglycerol (n-C16:1) + H+ + Hexadecenoate (n-C16:1)  (periplasm)
   Genes: pldA [b3821]

200. Lysophospholipase L1 (2-acylglycerophosphoglycerol, n-C16:1) (periplasm), EC 3.1.1.5
   1-Acyl-sn-glycero-3-phosphoglycerol (n-C16:1) + H2O => Glycerophosphoglycerol + H+ + Hexadecenoate (n-C16:1)  (periplasm)
   Genes: tesA [b0494]

201. cardiolipin synthase (periplasmic, n-C18:0)
   2 Phosphatidylglycerol (dioctadecanoyl, n-C18:0) <=> cardiolipin (tetraoctadecanoyl, n-C18:0) + Glycerol  (periplasm)
   Genes: clsB [b0789] or clsA [b1249]

202. cardiolipin hydrolase (periplasm, n-C18:0)
   cardiolipin (tetraoctadecanoyl, n-C18:0) + H2O => H+ + 1,2-dioctadecanoyl-sn-glycerol 3-phosphate + Phosphatidylglycerol (dioctadecanoyl, n-C18:0)  (periplasm)

203. Phosphatidate phosphatase (periplasmic, n-C18:0), EC 3.1.3.4
   H2O + 1,2-dioctadecanoyl-sn-glycerol 3-phosphate => 1,2-Diacyl-sn-glycerol (dioctadecanoyl, n-C18:0) + Phosphate  (periplasm)
   Genes: pgpB [b1278]

204. Phospholipase A1 (phosphatidate, n-C18:0) (periplasm), EC 3.1.1.32
   H2O + 1,2-dioctadecanoyl-sn-glycerol 3-phosphate => 2-octadecanoyl-sn-glycerol 3-phosphate + octadecanoate (n-C18:0)  (periplasm)
   Genes: pldA [b3821]

205. Phospholipase A2 (phosphatidate, n-C18:0) (periplasm), EC 3.1.1.4
   H2O + 1,2-dioctadecanoyl-sn-glycerol 3-phosphate => 1-octadecanoyl-sn-glycerol 3-phosphate + H+ + octadecanoate (n-C18:0)  (periplasm)
   Genes: pldA [b3821]

206. Lysophospholipase L1 (2-acylglycerophosphotidate, n-C18:0) (periplasm), EC 3.1.1.5
   1-octadecanoyl-sn-glycerol 3-phosphate + H2O => Glycerol 3-phosphate + H+ + octadecanoate (n-C18:0)  (periplasm)
   Genes: tesA [b0494]

207. Phospholipase A1 (phosphatidylglycerol, n-C18:0) (periplasm), EC 3.1.1.32
   H2O + Phosphatidylglycerol (dioctadecanoyl, n-C18:0) => 2-Acyl-sn-glycero-3-phosphoglycerol (n-C18:0) + H+ + octadecanoate (n-C18:0)  (periplasm)
   Genes: pldA [b3821]

208. Phospholipase A2 (phosphatidylglycerol, n-C18:0) (periplasm), EC 3.1.1.4
   H2O + Phosphatidylglycerol (dioctadecanoyl, n-C18:0) => 1-Acyl-sn-glycero-3-phosphoglycerol (n-C18:0) + H+ + octadecanoate (n-C18:0)  (periplasm)
   Genes: pldA [b3821]

209. Lysophospholipase L1 (2-acylglycerophosphoglycerol, n-C18:0) (periplasm), EC 3.1.1.5
   1-Acyl-sn-glycero-3-phosphoglycerol (n-C18:0) + H2O => Glycerophosphoglycerol + H+ + octadecanoate (n-C18:0)  (periplasm)
   Genes: tesA [b0494]

210. cardiolipin synthase (periplasmic, n-C18:1)
   2 Phosphatidylglycerol (dioctadec-11-enoyl, n-C18:1) <=> cardiolipin (tetraoctadec-11-enoyl, n-C18:1) + Glycerol  (periplasm)
   Genes: clsB [b0789] or clsA [b1249]

211. cardiolipin hydrolase (periplasm, n-C18:1)
   cardiolipin (tetraoctadec-11-enoyl, n-C18:1) + H2O => H+ + 1,2-dioctadec-11-enoyl-sn-glycerol 3-phosphate + Phosphatidylglycerol (dioctadec-11-enoyl, n-C18:1)  (periplasm)

212. Phosphatidate phosphatase (periplasmic, n-C18:1), EC 3.1.3.4
   H2O + 1,2-dioctadec-11-enoyl-sn-glycerol 3-phosphate => 1,2-Diacyl-sn-glycerol (dioctadec-11-enoyl, n-C18:1) + Phosphate  (periplasm)
   Genes: pgpB [b1278]

213. Phospholipase A1 (phosphatidate, n-C18:1) (periplasm), EC 3.1.1.32
   H2O + 1,2-dioctadec-11-enoyl-sn-glycerol 3-phosphate => 2-octadec-11-enoyl-sn-glycerol 3-phosphate + octadecenoate (n-C18:1)  (periplasm)
   Genes: pldA [b3821]

214. Phospholipase A2 (phosphatidate, n-C18:1) (periplasm), EC 3.1.1.4
   H2O + 1,2-dioctadec-11-enoyl-sn-glycerol 3-phosphate => 1-octadec-11-enoyl-sn-glycerol 3-phosphate + H+ + octadecenoate (n-C18:1)  (periplasm)
   Genes: pldA [b3821]

215. Lysophospholipase L1 (2-acylglycerophosphotidate, n-C18:1) (periplasm), EC 3.1.1.5
   1-octadec-11-enoyl-sn-glycerol 3-phosphate + H2O => Glycerol 3-phosphate + H+ + octadecenoate (n-C18:1)  (periplasm)
   Genes: tesA [b0494]

216. Phospholipase A1 (phosphatidylglycerol, n-C18:1) (periplasm), EC 3.1.1.32
   H2O + Phosphatidylglycerol (dioctadec-11-enoyl, n-C18:1) => 2-Acyl-sn-glycero-3-phosphoglycerol (n-C18:1) + H+ + octadecenoate (n-C18:1)  (periplasm)
   Genes: pldA [b3821]

217. Phospholipase A2 (phosphatidylglycerol, n-C18:1) (periplasm), EC 3.1.1.4
   H2O + Phosphatidylglycerol (dioctadec-11-enoyl, n-C18:1) => 1-Acyl-sn-glycero-3-phosphoglycerol (n-C18:1) + H+ + octadecenoate (n-C18:1)  (periplasm)
   Genes: pldA [b3821]

218. Lysophospholipase L1 (2-acylglycerophosphoglycerol, n-C18:1) (periplasm), EC 3.1.1.5
   1-Acyl-sn-glycero-3-phosphoglycerol (n-C18:1) + H2O => Glycerophosphoglycerol + H+ + octadecenoate (n-C18:1)  (periplasm)
   Genes: tesA [b0494]

219. phosphatidylglycerol phosphate phosphatase (periplasm, n-C14:0), EC 3.1.3.27
   H2O + Phosphatidylglycerophosphate (ditetradecanoyl, n-C14:0) => Phosphatidylglycerol (ditetradecanoyl, n-C14:0) + Phosphate  (periplasm)
   Genes: pgpA [b0418] or pgpB [b1278]

220. phosphatidylglycerol phosphate phosphatase (periplasm, n-C14:1), EC 3.1.3.27
   H2O + Phosphatidylglycerophosphate (ditetradec-7-enoyl, n-C14:1) => Phosphatidylglycerol (ditetradec-7-enoyl, n-C14:1) + Phosphate  (periplasm)
   Genes: pgpA [b0418] or pgpB [b1278]

221. phosphatidylglycerol phosphate phosphatase (periplasm, n-C16:0), EC 3.1.3.27
   H2O + Phosphatidylglycerophosphate (dihexadecanoyl, n-C16:0) => Phosphatidylglycerol (dihexadecanoyl, n-C16:0) + Phosphate  (periplasm)
   Genes: pgpA [b0418] or pgpB [b1278]

222. phosphatidylglycerol phosphate phosphatase (periplasm, n-C16:1), EC 3.1.3.27
   H2O + Phosphatidylglycerophosphate (dihexadec-9-enoyl, n-C16:1) => Phosphatidylglycerol (dihexadec-9-enoyl, n-C16:1) + Phosphate  (periplasm)
   Genes: pgpA [b0418] or pgpB [b1278]

223. phosphatidylglycerol phosphate phosphatase (periplasm, n-C18:0), EC 3.1.3.27
   H2O + Phosphatidylglycerophosphate (dioctadecanoyl, n-C18:0) => Phosphatidylglycerol (dioctadecanoyl, n-C18:0) + Phosphate  (periplasm)
   Genes: pgpA [b0418] or pgpB [b1278]

224. phosphatidylglycerol phosphate phosphatase (periplasm, n-C18:1), EC 3.1.3.27
   H2O + Phosphatidylglycerophosphate (dioctadec-11-enoyl, n-C18:1) => Phosphatidylglycerol (dioctadec-11-enoyl, n-C18:1) + Phosphate  (periplasm)
   Genes: pgpA [b0418] or pgpB [b1278]

225. Phospholipase A1 (phosphatidylethanolamine, n-C12:0) (periplasm), EC 3.1.1.32
   H2O + phosphatidylethanolamine (didodecanoyl, n-C12:0) => 2-Acyl-sn-glycero-3-phosphoethanolamine (n-C12:0) + Dodecanoate (n-C12:0) + H+  (periplasm)
   Genes: pldA [b3821]

226. Phospholipase A1 (phosphatidylethanolamine, n-C14:0) (periplasm), EC 3.1.1.32
   H2O + phosphatidylethanolamine (ditetradecanoyl, n-C14:0) => 2-Acyl-sn-glycero-3-phosphoethanolamine (n-C14:0) + H+ + tetradecanoate (n-C14:0)  (periplasm)
   Genes: pldA [b3821]

227. Phospholipase A1 (phosphatidylethanolamine, n-C14:1) (periplasm), EC 3.1.1.32
   H2O + phosphatidylethanolamine (ditetradec-7-enoyl, n-C14:1) => 2-Acyl-sn-glycero-3-phosphoethanolamine (n-C14:1) + H+ + tetradecenoate (n-C14:1)  (periplasm)
   Genes: pldA [b3821]

228. Phospholipase A1 (phosphatidylethanolamine, n-C16:0) (periplasm), EC 3.1.1.32
   H2O + phosphatidylethanolamine (dihexadecanoyl, n-C16:0) => 2-Acyl-sn-glycero-3-phosphoethanolamine (n-C16:0) + H+ + Hexadecanoate (n-C16:0)  (periplasm)
   Genes: pldA [b3821]

229. Phospholipase A1 (phosphatidylethanolamine, n-C16:1) (periplasm), EC 3.1.1.32
   H2O + phosphatidylethanolamine (dihexadec-9enoyl, n-C16:1) => 2-Acyl-sn-glycero-3-phosphoethanolamine (n-C16:1) + H+ + Hexadecenoate (n-C16:1)  (periplasm)
   Genes: pldA [b3821]

230. Phospholipase A1 (phosphatidylethanolamine, n-C18:0) (periplasm), EC 3.1.1.32
   H2O + phosphatidylethanolamine (dioctadecanoyl, n-C18:0) => 2-Acyl-sn-glycero-3-phosphoethanolamine (n-C18:0) + H+ + octadecanoate (n-C18:0)  (periplasm)
   Genes: pldA [b3821]

231. Phospholipase A1 (phosphatidylethanolamine, n-C18:1) (periplasm), EC 3.1.1.32
   H2O + phosphatidylethanolamine (dioctadec-11-enoyl, n-C18:1) => 2-Acyl-sn-glycero-3-phosphoethanolamine (n-C18:1) + H+ + octadecenoate (n-C18:1)  (periplasm)
   Genes: pldA [b3821]

232. Phospholipase A2 (phosphatidylethanolamine, n-C12:0) (periplasm), EC 3.1.1.4
   H2O + phosphatidylethanolamine (didodecanoyl, n-C12:0) => 1-Acyl-sn-glycero-3-phosphoethanolamine (n-C12:0) + Dodecanoate (n-C12:0) + H+  (periplasm)
   Genes: pldA [b3821]

233. Lysophospholipase L1 (2-acylglycerophosphoethanolamine, n-C12:0) (periplasm), EC 3.1.1.5
   1-Acyl-sn-glycero-3-phosphoethanolamine (n-C12:0) + H2O => Dodecanoate (n-C12:0) + sn-Glycero-3-phosphoethanolamine + H+  (periplasm)
   Genes: tesA [b0494]

234. Glycerophosphodiester phosphodiesterase (Glycerophosphoethanolamine), EC 3.1.4.46
   sn-Glycero-3-phosphoethanolamine + H2O => Ethanolamine + Glycerol 3-phosphate + H+  (periplasm)
   Genes: glpQ [b2239]

235. Phospholipase A2 (phosphatidylethanolamine, n-C14:0) (periplasm), EC 3.1.1.4
   H2O + phosphatidylethanolamine (ditetradecanoyl, n-C14:0) => 1-Acyl-sn-glycero-3-phosphoethanolamine (n-C14:0) + H+ + tetradecanoate (n-C14:0)  (periplasm)
   Genes: pldA [b3821]

236. Lysophospholipase L1 (2-acylglycerophosphoethanolamine, n-C14:0) (periplasm), EC 3.1.1.5
   1-Acyl-sn-glycero-3-phosphoethanolamine (n-C14:0) + H2O => sn-Glycero-3-phosphoethanolamine + H+ + tetradecanoate (n-C14:0)  (periplasm)
   Genes: tesA [b0494]

237. Phospholipase A2 (phosphatidylethanolamine, n-C14:1) (periplasm), EC 3.1.1.4
   H2O + phosphatidylethanolamine (ditetradec-7-enoyl, n-C14:1) => 1-Acyl-sn-glycero-3-phosphoethanolamine (n-C14:1) + H+ + tetradecenoate (n-C14:1)  (periplasm)
   Genes: pldA [b3821]

238. Lysophospholipase L1 (2-acylglycerophosphoethanolamine, n-C14:1) (periplasm), EC 3.1.1.5
   1-Acyl-sn-glycero-3-phosphoethanolamine (n-C14:1) + H2O => sn-Glycero-3-phosphoethanolamine + H+ + tetradecenoate (n-C14:1)  (periplasm)
   Genes: tesA [b0494]

239. Phospholipase A2 (phosphatidylethanolamine, n-C16:0) (periplasm), EC 3.1.1.4
   H2O + phosphatidylethanolamine (dihexadecanoyl, n-C16:0) => 1-Acyl-sn-glycero-3-phosphoethanolamine (n-C16:0) + H+ + Hexadecanoate (n-C16:0)  (periplasm)
   Genes: pldA [b3821]

240. Lysophospholipase L1 (2-acylglycerophosphoethanolamine, n-C16:0) (periplasm), EC 3.1.1.5
   1-Acyl-sn-glycero-3-phosphoethanolamine (n-C16:0) + H2O => sn-Glycero-3-phosphoethanolamine + H+ + Hexadecanoate (n-C16:0)  (periplasm)
   Genes: tesA [b0494]

241. Phospholipase A2 (phosphatidylethanolamine, n-C16:1) (periplasm), EC 3.1.1.4
   H2O + phosphatidylethanolamine (dihexadec-9enoyl, n-C16:1) => 1-Acyl-sn-glycero-3-phosphoethanolamine (n-C16:1) + H+ + Hexadecenoate (n-C16:1)  (periplasm)
   Genes: pldA [b3821]

242. Lysophospholipase L1 (2-acylglycerophosphoethanolamine, n-C16:1) (periplasm), EC 3.1.1.5
   1-Acyl-sn-glycero-3-phosphoethanolamine (n-C16:1) + H2O => sn-Glycero-3-phosphoethanolamine + H+ + Hexadecenoate (n-C16:1)  (periplasm)
   Genes: tesA [b0494]

243. Phospholipase A2 (phosphatidylethanolamine, n-C18:0) (periplasm), EC 3.1.1.4
   H2O + phosphatidylethanolamine (dioctadecanoyl, n-C18:0) => 1-Acyl-sn-glycero-3-phosphoethanolamine (n-C18:0) + H+ + octadecanoate (n-C18:0)  (periplasm)
   Genes: pldA [b3821]

244. Lysophospholipase L1 (2-acylglycerophosphoethanolamine, n-C18:0) (periplasm), EC 3.1.1.5
   1-Acyl-sn-glycero-3-phosphoethanolamine (n-C18:0) + H2O => sn-Glycero-3-phosphoethanolamine + H+ + octadecanoate (n-C18:0)  (periplasm)
   Genes: tesA [b0494]

245. Phospholipase A2 (phosphatidylethanolamine, n-C18:1) (periplasm), EC 3.1.1.4
   H2O + phosphatidylethanolamine (dioctadec-11-enoyl, n-C18:1) => 1-Acyl-sn-glycero-3-phosphoethanolamine (n-C18:1) + H+ + octadecenoate (n-C18:1)  (periplasm)
   Genes: pldA [b3821]

246. Lysophospholipase L1 (2-acylglycerophosphoethanolamine, n-C18:1) (periplasm), EC 3.1.1.5
   1-Acyl-sn-glycero-3-phosphoethanolamine (n-C18:1) + H2O => sn-Glycero-3-phosphoethanolamine + H+ + octadecenoate (n-C18:1)  (periplasm)
   Genes: tesA [b0494]